A KEGG organism pathway
Organism: Metapseudomonas resinovorans (Prokaryotes > Bacteria > other Gammaproteobacteria > Metapseudomonas) (part 2 of 2)
The steps and any description are KEGG's general ones. This genome's genes are matched to them by orthology.

Reaction sequence 14
Step 2: N6-(1,2-Dicarboxyethyl)-AMP => AMP. N6-(1,2-Dicarboxyethyl)-AMP <=> Fumarate + AMP (R01083, EC 4.3.2.2). Catalysed by adenylosuccinate lyase: purB (PCA10_25050).
Step 3: AMP => ADP. ATP + AMP <=> 2 ADP (R00127, EC 2.7.4.3). Catalysed by adenylate kinase: adk (PCA10_45710).
Step 4: ADP => ATP. ATP + NDP <=> ADP + Nucleoside triphosphate (R00331, EC 2.7.4.6). Catalysed by nucleoside-diphosphate kinase: ndk.

Reaction sequence 15
Step 1: Octanoyl-[acp] => [Lipoyl-carrier protein E2]-N6-octanoyl-L-lysine. Octanoyl-[acp] + Lipoyl-carrier protein E2 <=> [Lipoyl-carrier protein E2]-N6-octanoyl-L-lysine + Acyl-carrier protein (R12427, EC 2.3.1.181). Catalysed by lipoyl(octanoyl) transferase: lipB (PCA10_08030).
Step 2: [Lipoyl-carrier protein E2]-N6-octanoyl-L-lysine => Enzyme N6-(dihydrolipoyl)lysine. [Lipoyl-carrier protein E2]-N6-octanoyl-L-lysine + [Fe-S] cluster scaffold protein carrying a [4Fe-4S]2+ cluster + 2 S-Adenosyl-L-methionine + 2 Reduced [2Fe-2S] ferredoxin + 8 H+ <=> Enzyme N6-(dihydrolipoyl)lysine + [Fe-S] cluster scaffold protein + 2 Hydrogen sulfide + 4 Fe2+ + 2 L-Methionine + 2 5'-Deoxyadenosine + 2 Oxidized [2Fe-2S] ferredoxin (R12423, EC 2.8.1.8). Catalysed by lipoyl synthase: lipA (PCA10_08040), lipA (PCA10_43490).
Step 3: From the substrate of step 1: Octanoyl-[acp] => [Glycine cleavage system H]-N6-octanoyl-L-lysine. Octanoyl-[acp] + Glycine cleavage system H <=> [Glycine cleavage system H]-N6-octanoyl-L-lysine + Acyl-carrier protein (R12428, EC 2.3.1.181). Catalysed by lipoyl(octanoyl) transferase: lipB.
Step 4: [Glycine cleavage system H]-N6-octanoyl-L-lysine => Dihydrolipoylprotein. [Glycine cleavage system H]-N6-octanoyl-L-lysine + [Fe-S] cluster scaffold protein carrying a [4Fe-4S]2+ cluster + 2 S-Adenosyl-L-methionine + 2 Reduced [2Fe-2S] ferredoxin + 8 H+ <=> Dihydrolipoylprotein + [Fe-S] cluster scaffold protein + 2 Hydrogen sulfide + 4 Fe2+ + 2 L-Methionine + 2 5'-Deoxyadenosine + 2 Oxidized [2Fe-2S] ferredoxin (R12424, EC 2.8.1.8). Catalysed by lipoyl synthase: lipA.

Reaction sequence 16
Step 1: L-Glutamate => gamma-L-Glutamyl-L-cysteine. ATP + L-Glutamate + L-Cysteine <=> ADP + Orthophosphate + gamma-L-Glutamyl-L-cysteine (R00894, EC 6.3.2.2). Catalysed by glutamate---cysteine ligase: gshA (PCA10_54220).
Step 2: gamma-L-Glutamyl-L-cysteine => Glutathione. ATP + gamma-L-Glutamyl-L-cysteine + Glycine <=> ADP + Orthophosphate + Glutathione (R00497, EC 6.3.2.3). Catalysed by glutathione synthase: gshB (PCA10_03400).

Reaction sequence 17 (genes listed for only part of it)
Step 1: Uroporphyrinogen III => Precorrin 2. Reaction R03194 (cysG, cobA, hemX), as in step 6 of reaction sequence 7.
Step 2: Precorrin 2 => Sirohydrochlorin. Reaction R03947 (cysG), as in step 7 of reaction sequence 7.
Step 3: Sirohydrochlorin => Cobalt-sirohydrochlorin. Reaction R05807. No gene is listed for this step.
Step 4: Cobalt-sirohydrochlorin => Cobalt-factor III. Cobalt-sirohydrochlorin + S-Adenosyl-L-methionine <=> Cobalt-factor III + S-Adenosyl-L-homocysteine (R05808, EC 2.1.1.151). Catalysed by precorrin-2/cobalt-factor-2 C20-methyltransferase: cobI (PCA10_06420).
Step 5: Cobalt-factor III => Cobalt-precorrin 4. S-Adenosyl-L-methionine + Cobalt-factor III + Reduced acceptor <=> S-Adenosyl-L-homocysteine + Cobalt-precorrin 4 + Acceptor (R11580, EC 2.1.1.272). Catalysed by cobalt-precorrin 5A hydrolase / cobalt-factor III methyltransferase / precorrin-3B C17-methyltransferase: cobJ (PCA10_06410).
Step 6: Cobalt-precorrin 4 => Cobalt-precorrin 5A. Cobalt-precorrin 4 + S-Adenosyl-L-methionine <=> Cobalt-precorrin 5A + S-Adenosyl-L-homocysteine (R05810, EC 2.1.1.271). Catalysed by precorrin-4/cobalt-precorrin-4 C11-methyltransferase: cobM (PCA10_06600).
Step 7: Cobalt-precorrin 5A => Cobalt-precorrin 5B. Cobalt-precorrin 5A + H2O <=> Cobalt-precorrin 5B + Acetaldehyde (R07772, EC 3.7.1.12). Catalysed by cobalt-precorrin 5A hydrolase: PCA10_06590; cobalt-precorrin 5A hydrolase / cobalt-factor III methyltransferase / precorrin-3B C17-methyltransferase: cobJ.
Step 8: Cobalt-precorrin 5B => Cobalt-precorrin 6. Cobalt-precorrin 5B + S-Adenosyl-L-methionine <=> Cobalt-precorrin 6 + S-Adenosyl-L-homocysteine (R07773, EC 2.1.1.195). Catalysed by cobalt-precorrin-5B (C1)-methyltransferase: cbiD (PCA10_06460).
Step 9: Cobalt-precorrin 6 => Cobalt-dihydro-precorrin 6. Cobalt-precorrin 6 + NADH + H+ <=> Cobalt-dihydro-precorrin 6 + NAD+ (R05812, EC 1.3.1.106). Catalysed by precorrin-6A/cobalt-precorrin-6A reductase: cobK (PCA10_06470).
Step 10: Cobalt-dihydro-precorrin 6 => Cobalt-precorrin 7. Cobalt-dihydro-precorrin 6 + S-Adenosyl-L-methionine <=> Cobalt-precorrin 7 + S-Adenosyl-L-homocysteine + CO2 (R07774, EC 2.1.1.196). Catalysed by precorrin-6B C5,15-methyltransferase / cobalt-precorrin-6B C5,C15-methyltransferase: cobL (PCA10_06450).
Step 11: Cobalt-precorrin 7 => Cobalt-precorrin 8. Cobalt-precorrin 7 + S-Adenosyl-L-methionine <=> Cobalt-precorrin 8 + S-Adenosyl-L-homocysteine (R07775, EC 2.1.1.289). Catalysed by precorrin-6B C5,15-methyltransferase / cobalt-precorrin-6B C5,C15-methyltransferase: cobL.
Step 12: Cobalt-precorrin 8 <=> Cobyrinate (R05814, EC 5.4.99.60). Catalysed by precorrin-8X/cobalt-precorrin-8 methylmutase: cobH (PCA10_06430).
Step 13: Cobyrinate => Cob(II)yrinate a,c diamide. Cobyrinate + 2 L-Glutamine + 2 ATP + 2 H2O <=> Cob(II)yrinate a,c diamide + 2 L-Glutamate + 2 ADP + 2 Orthophosphate (R05815, EC 6.3.5.11). Catalysed by cobyrinic acid a,c-diamide synthase: cobB (PCA10_18220).

Reaction sequence 18 (genes listed for only part of it)
Step 1: Uroporphyrinogen III => Precorrin 2. Reaction R03194 (cysG, cobA, hemX), as in step 6 of reaction sequence 7.
Step 2: Precorrin 2 => Precorrin 3A. S-Adenosyl-L-methionine + Precorrin 2 <=> S-Adenosyl-L-homocysteine + Precorrin 3A + H+ (R03948, EC 2.1.1.130). Catalysed by precorrin-2/cobalt-factor-2 C20-methyltransferase: cobI.
Step 3: Precorrin 3A => Precorrin 3B. Precorrin 3A + Oxygen + NADH + H+ <=> Precorrin 3B + NAD+ + H2O (R05217, EC 1.14.13.83). Catalysed by precorrin-3B synthase: cobG (PCA10_06440).
Step 4: Precorrin 3B => Precorrin 4. S-Adenosyl-L-methionine + Precorrin 3B <=> S-Adenosyl-L-homocysteine + Precorrin 4 (R05180, EC 2.1.1.131). Catalysed by cobalt-precorrin 5A hydrolase / cobalt-factor III methyltransferase / precorrin-3B C17-methyltransferase: cobJ.
Step 5: Precorrin 4 => Precorrin 5. S-Adenosyl-L-methionine + Precorrin 4 <=> S-Adenosyl-L-homocysteine + Precorrin 5 (R05181, EC 2.1.1.133). Catalysed by precorrin-4/cobalt-precorrin-4 C11-methyltransferase: cobM.
Step 6: Precorrin 5 => Precorrin 6X. Reaction R05219. No gene is listed for this step.
Step 7: Precorrin 6X => Precorrin 6Y. Precorrin 6Y + NADP+ <=> Precorrin 6X + NADPH + H+ (R05150, EC 1.3.1.54). Catalysed by precorrin-6A/cobalt-precorrin-6A reductase: cobK.
Step 8: Precorrin 6Y => Precorrin 8X. 2 S-Adenosyl-L-methionine + Precorrin 6Y <=> 2 S-Adenosyl-L-homocysteine + Precorrin 8X + CO2 (R05149, EC 2.1.1.132). Catalysed by precorrin-6B C5,15-methyltransferase / cobalt-precorrin-6B C5,C15-methyltransferase: cobL.
Step 9: Precorrin 8X <=> Hydrogenobyrinate (R05177, EC 5.4.99.61). Catalysed by precorrin-8X/cobalt-precorrin-8 methylmutase: cobH.
Step 10: Hydrogenobyrinate => Hydrogenobyrinate a,c diamide. Hydrogenobyrinate + 2 L-Glutamine + 2 ATP + 2 H2O <=> Hydrogenobyrinate a,c diamide + 2 Orthophosphate + 2 L-Glutamate + 2 ADP (R05224, EC 6.3.5.9). Catalysed by cobyrinic acid a,c-diamide synthase: cobB.
Step 11: Hydrogenobyrinate a,c diamide => Cob(II)yrinate a,c diamide. Hydrogenobyrinate a,c diamide + Cobalt ion + ATP + H2O <=> Cob(II)yrinate a,c diamide + Orthophosphate + ADP + H+ (R05227, EC 6.6.1.2). Catalysed by cobaltochelatase CobN: cobN (PCA10_06550); cobaltochelatase CobS: PCA10_p1220.

Reaction sequence 19 (genes listed for only part of it)
Step 1: GTP => 2,5-Diamino-6-(5-phospho-D-ribosylamino)pyrimidin-4(3H)-one. Reaction R00425 (ribA, ribBA), as in step 1 of reaction sequence 4.
Step 2: 2,5-Diamino-6-(5-phospho-D-ribosylamino)pyrimidin-4(3H)-one => Dihydroneopterin phosphate. Reaction R11072. No gene is listed for this step.
Step 3: Dihydroneopterin phosphate => 7,8-Dihydroneopterin. Reaction R04621. No gene is listed for this step.
Step 4: 7,8-Dihydroneopterin => 6-(Hydroxymethyl)-7,8-dihydropterin. 7,8-Dihydroneopterin <=> Glycolaldehyde + 6-(Hydroxymethyl)-7,8-dihydropterin (R03504, EC 4.1.2.25). Catalysed by 7,8-dihydroneopterin aldolase/epimerase/oxygenase: folB (PCA10_05300).
Step 5: 6-(Hydroxymethyl)-7,8-dihydropterin => 6-Hydroxymethyl-7,8-dihydropterin diphosphate. ATP + 6-(Hydroxymethyl)-7,8-dihydropterin <=> AMP + 6-Hydroxymethyl-7,8-dihydropterin diphosphate (R03503, EC 2.7.6.3). Catalysed by 2-amino-4-hydroxy-6-hydroxymethyldihydropteridine diphosphokinase: PCA10_05310, folK (PCA10_48880).
Step 6: From the product of step 4: 6-(Hydroxymethyl)-7,8-dihydropterin => Dihydropteroate. 6-(Hydroxymethyl)-7,8-dihydropterin + 4-Aminobenzoate <=> Dihydropteroate + H2O (R03066, EC 2.5.1.15). Catalysed by dihydropteroate synthase: folP (PCA10_49170).
Step 7: From the product of step 5: 6-Hydroxymethyl-7,8-dihydropterin diphosphate => Dihydropteroate. 6-Hydroxymethyl-7,8-dihydropterin diphosphate + 4-Aminobenzoate <=> Diphosphate + Dihydropteroate (R03067, EC 2.5.1.15). Catalysed by dihydropteroate synthase: folP.
Step 8: Dihydropteroate => Dihydrofolate. ATP + Dihydropteroate + L-Glutamate <=> ADP + Orthophosphate + Dihydrofolate (R02237, EC 6.3.2.12, 6.3.2.17). Catalysed by dihydrofolate synthase / folylpolyglutamate synthase: folC (PCA10_20160).
Step 9: Dihydrofolate <=> Tetrahydrofolate. Tetrahydrofolate + NAD+ <=> Dihydrofolate + NADH + H+ (R00936, EC 1.5.1.3). Catalysed by dihydrofolate reductase: folA (PCA10_02450). Alternatively: Tetrahydrofolate + NADP+ <=> Dihydrofolate + NADPH + H+ (R00939, EC 1.5.1.3). Catalysed by dihydrofolate reductase: folA.

Reaction sequence 20 (genes listed for only part of it)
Step 1: Sulfur-carrier protein => Adenylyl-[sulfur-carrier protein]. Reaction R07459. No gene is listed for this step.
Step 2: Adenylyl-[sulfur-carrier protein] => Thiocarboxy-[sulfur-carrier protein]. [Enzyme]-S-sulfanylcysteine + Adenylyl-[sulfur-carrier protein] + Reduced acceptor <=> AMP + Thiocarboxy-[sulfur-carrier protein] + [Enzyme]-cysteine + Acceptor (R07461, EC 2.8.1.4). Catalysed by tRNA uracil 4-sulfurtransferase: thiI (PCA10_53340).
Step 3: New starting compound: Glycine => Iminoglycine. Glycine + Oxygen <=> Iminoglycine + Hydrogen peroxide (R07463, EC 1.4.3.19). Catalysed by glycine oxidase: PCA10_09410.
Step 4: 1-Deoxy-D-xylulose 5-phosphate + Iminoglycine + Thiocarboxy-[sulfur-carrier protein] => 2-[(2R,5Z)-2-Carboxy-4-methylthiazol-5(2H)-ylidene]ethyl phosphate. 1-Deoxy-D-xylulose 5-phosphate + Iminoglycine + Thiocarboxy-[sulfur-carrier protein] <=> 2-[(2R,5Z)-2-Carboxy-4-methylthiazol-5(2H)-ylidene]ethyl phosphate + Sulfur-carrier protein + 2 H2O (R10247, EC 2.8.1.10). Catalysed by thiazole synthase: thiG (PCA10_02750).
Step 5: 2-[(2R,5Z)-2-Carboxy-4-methylthiazol-5(2H)-ylidene]ethyl phosphate => 2-(2-Carboxy-4-methylthiazol-5-yl)ethyl phosphate. Reaction R09977. No gene is listed for this step.
Step 6: New starting compound: Aminoimidazole ribotide => 4-Amino-2-methyl-5-(phosphooxymethyl)pyrimidine. Aminoimidazole ribotide + S-Adenosyl-L-methionine <=> 4-Amino-2-methyl-5-(phosphooxymethyl)pyrimidine + 5'-Deoxyadenosine + L-Methionine + Formate + CO (R03472, EC 4.1.99.17). Catalysed by phosphomethylpyrimidine synthase: thiC (PCA10_52110).
Step 7: 4-Amino-2-methyl-5-(phosphooxymethyl)pyrimidine => 4-Amino-5-hydroxymethyl-2-methylpyrimidine diphosphate. ATP + 4-Amino-2-methyl-5-(phosphooxymethyl)pyrimidine <=> ADP + 4-Amino-5-hydroxymethyl-2-methylpyrimidine diphosphate (R04509, EC 2.7.4.7). Catalysed by hydroxymethylpyrimidine/phosphomethylpyrimidine kinase: thiD (PCA10_08200).
Step 8: 4-Amino-5-hydroxymethyl-2-methylpyrimidine diphosphate + 2-(2-Carboxy-4-methylthiazol-5-yl)ethyl phosphate => Thiamin monophosphate. 4-Amino-5-hydroxymethyl-2-methylpyrimidine diphosphate + 2-(2-Carboxy-4-methylthiazol-5-yl)ethyl phosphate <=> Thiamin monophosphate + Diphosphate + CO2 (R10712, EC 2.5.1.3). Catalysed by thiamine-phosphate pyrophosphorylase: thiE (PCA10_08190).
Step 9: Thiamin monophosphate => Thiamin diphosphate. ATP + Thiamin monophosphate <=> ADP + Thiamin diphosphate (R00617, EC 2.7.4.16). Catalysed by thiamine-monophosphate kinase: thiL (PCA10_06790).

Reaction sequence 21
Step 1: L-Glutamine => Carbamoyl phosphate. 2 ATP + L-Glutamine + HCO3- + H2O <=> 2 ADP + Orthophosphate + L-Glutamate + Carbamoyl phosphate (R00575, EC 6.3.5.5). Catalysed by carbamoyl-phosphate synthase large subunit: carB (PCA10_49220); carbamoyl-phosphate synthase small subunit: carA (PCA10_49240).
Step 2: Carbamoyl phosphate => N-Carbamoyl-L-aspartate. Carbamoyl phosphate + L-Aspartate <=> Orthophosphate + N-Carbamoyl-L-aspartate (R01397, EC 2.1.3.2). Catalysed by aspartate carbamoyltransferase catalytic subunit: pyrB (PCA10_03350).
Step 3: N-Carbamoyl-L-aspartate => (S)-Dihydroorotate. (S)-Dihydroorotate + H2O <=> N-Carbamoyl-L-aspartate (R01993, EC 3.5.2.3). Catalysed by dihydroorotase: PCA10_03340, pyrC (PCA10_43190).
Step 4: (S)-Dihydroorotate => Orotate. (S)-Dihydroorotate + Quinone <=> Orotate + Hydroquinone (R01868, EC 1.3.5.2). Catalysed by dihydroorotate dehydrogenase: pyrD (PCA10_20650).
Step 5: Orotate + 5-Phospho-alpha-D-ribose 1-diphosphate => Orotidine 5'-phosphate. Orotidine 5'-phosphate + Diphosphate <=> Orotate + 5-Phospho-alpha-D-ribose 1-diphosphate (R01870, EC 2.4.2.10). Catalysed by orotate phosphoribosyltransferase: pyrE (PCA10_55280).
Step 6: Orotidine 5'-phosphate => UMP. Orotidine 5'-phosphate <=> UMP + CO2 (R00965, EC 4.1.1.23). Catalysed by orotidine-5'-phosphate decarboxylase: pyrF (PCA10_37520).

Reaction sequence 22 (genes listed for only part of it)
Step 1: L-Tryptophan => L-Formylkynurenine. Reaction R00678. No gene is listed for this step.
Step 2: L-Formylkynurenine => L-Kynurenine. L-Formylkynurenine + H2O <=> Formate + L-Kynurenine (R01959, EC 3.5.1.9). Catalysed by arylformamidase: kynB (PCA10_38300).
Step 3: L-Kynurenine => 3-Hydroxy-L-kynurenine. Reaction R01960. No gene is listed for this step.
Step 4: 3-Hydroxy-L-kynurenine => 3-Hydroxyanthranilate. 3-Hydroxy-L-kynurenine + H2O <=> 3-Hydroxyanthranilate + L-Alanine (R02668, EC 3.7.1.3). Catalysed by kynureninase: kynU (PCA10_38290).
Step 5: 3-Hydroxyanthranilate => 2-Amino-3-carboxymuconate semialdehyde. Reaction R02665. No gene is listed for this step.
Step 6: 2-Amino-3-carboxymuconate semialdehyde => Quinolinate. Quinolinate + H2O <=> 2-Amino-3-carboxymuconate semialdehyde (R04293). Non-enzymatic.
Step 7: Quinolinate => Nicotinate D-ribonucleotide. Reaction R03348 (nadC), as in step 3 of reaction sequence 6.
Step 8: Nicotinate D-ribonucleotide => Deamino-NAD+. Reaction R03005 (nadD), as in step 4 of reaction sequence 6.
Step 9: Deamino-NAD+ => NAD+. Reaction R00189 (nadE), as in step 5 of reaction sequence 6. Alternatively: Reaction R00257 (PCA10_09450), as in step 5 of reaction sequence 6.

Reaction sequence 23 (genes listed for only part of it)
Step 1: Tetrahydrofolate => 5,10-Methylenetetrahydrofolate. 5,10-Methylenetetrahydrofolate + Glycine + H2O <=> Tetrahydrofolate + L-Serine (R00945, EC 2.1.2.1). Catalysed by glycine hydroxymethyltransferase: glyA (PCA10_04430), glyA (PCA10_09050), glyA (PCA10_43460).
Step 2: 5,10-Methylenetetrahydrofolate <=> 5,10-Methenyltetrahydrofolate. 5,10-Methylenetetrahydrofolate + NADP+ <=> 5,10-Methenyltetrahydrofolate + NADPH (R01220, EC 1.5.1.5). Catalysed by methylenetetrahydrofolate dehydrogenase (NADP+) / methenyltetrahydrofolate cyclohydrolase: folD (PCA10_14250), folD (PCA10_14400), folD (PCA10_36880).
Step 3: 5,10-Methenyltetrahydrofolate <=> 10-Formyltetrahydrofolate. 5,10-Methenyltetrahydrofolate + H2O <=> 10-Formyltetrahydrofolate + H+ (R01655, EC 3.5.4.9). Catalysed by methylenetetrahydrofolate dehydrogenase (NADP+) / methenyltetrahydrofolate cyclohydrolase: folD.
Step 4: 10-Formyltetrahydrofolate => Tetrahydrofolate. Reaction R00943. No gene is listed for this step.

Further reactions
  1,4-Dihydroxy-2-naphthoyl-CoA => 1,4-Dihydroxy-2-naphthoate. 1,4-Dihydroxy-2-naphthoyl-CoA + H2O <=> 1,4-Dihydroxy-2-naphthoate + CoA (R07262, EC 3.1.2.28). Catalysed by 1,4-dihydroxy-2-naphthoyl-CoA hydrolase: PCA10_21980.
  Demethylmenaquinol => Menaquinol. Demethylmenaquinol + S-Adenosyl-L-methionine <=> Menaquinol + S-Adenosyl-L-homocysteine (R09736, EC 2.1.1.163). Catalysed by demethylmenaquinone methyltransferase / 2-methoxy-6-polyprenyl-1,4-benzoquinol methylase: ubiE.
  Coproporphyrin III => Fe-coproporphyrin III. Fe-coproporphyrin III + 2 H+ <=> Coproporphyrin III + Fe2+ (R11329, EC 4.99.1.9). Catalysed by protoporphyrin/coproporphyrin ferrochelatase: hemH.
  D-Glucose 1-phosphate => UDP-glucose. UTP + D-Glucose 1-phosphate <=> Diphosphate + UDP-glucose (R00289, EC 2.7.7.9). Catalysed by UTP--glucose-1-phosphate uridylyltransferase: galU (PCA10_25910).
  UDP-glucose => UDP-glucuronate. UDP-glucose + H2O + 2 NAD+ <=> UDP-glucuronate + 2 NADH + 2 H+ (R00286, EC 1.1.1.22). Catalysed by UDPglucose 6-dehydrogenase: ugd (PCA10_25900).
  3-Aminopropanal => beta-Alanine. 3-Aminopropanal + NAD+ + H2O <=> beta-Alanine + NADH + H+ (R00904, EC 1.2.1.3). Catalysed by aldehyde dehydrogenase (NAD+): PCA10_28180, PCA10_31810, PCA10_34410.
  8-Amino-7-(carboxyamino)nonanoate => Dethiobiotin. 8-Amino-7-(carboxyamino)nonanoate + ATP <=> Dethiobiotin + ADP + Orthophosphate (R12934, EC 6.3.3.3). Catalysed by dethiobiotin synthetase: bioD.
  Chorismate => 4-Amino-4-deoxychorismate. Chorismate + L-Glutamine <=> 4-Amino-4-deoxychorismate + L-Glutamate (R01716, EC 2.6.1.85). Catalysed by para-aminobenzoate synthetase component I: pabB (PCA10_32860).
  4-Amino-4-deoxychorismate => 4-Aminobenzoate. 4-Amino-4-deoxychorismate <=> 4-Aminobenzoate + Pyruvate (R05553, EC 4.1.3.38). Catalysed by 4-amino-4-deoxychorismate lyase: pabC (PCA10_37890).
  Phylloquinone => Phylloquinol. Phylloquinone + NADH + H+ <=> Phylloquinol + NAD+ (R03816, EC 1.6.5.2). Catalysed by NAD(P)H dehydrogenase (quinone): PCA10_13220, PCA10_17740, PCA10_23480, PCA10_26850, PCA10_40330; NAD(P)H dehydrogenase (quinone): wrbA (PCA10_00880), wrbA (PCA10_44470).
  Heme => Heme O. Heme + H2O + trans,trans-Farnesyl diphosphate <=> Heme O + Diphosphate (R07411, EC 2.5.1.141). Catalysed by heme o synthase: cyoE (PCA10_00580).
  Heme O => Heme A. Heme O + H2O + 2 Acceptor <=> Heme A + 2 Reduced acceptor (R07412, EC 1.17.99.9). Catalysed by heme a synthase: PCA10_00570.
  GTP => 7,8-Dihydroneopterin 3'-triphosphate. GTP + H2O <=> 7,8-Dihydroneopterin 3'-triphosphate + Formate (R00424, EC 3.5.4.16). Catalysed by GTP cyclohydrolase IA: folE (PCA10_27800), folE (PCA10_37430), folE (PCA10_47620); GTP cyclohydrolase IB: PCA10_56290.
  7,8-Dihydroneopterin 3'-triphosphate => 6-Pyruvoyltetrahydropterin. 7,8-Dihydroneopterin 3'-triphosphate <=> 6-Pyruvoyltetrahydropterin + Triphosphate (R04286, EC 4.2.3.12). Catalysed by 6-pyruvoyltetrahydropterin/6-carboxytetrahydropterin synthase: queD (PCA10_36130).
  4-Methyl-5-(2-phosphooxyethyl)thiazole + 4-Amino-5-hydroxymethyl-2-methylpyrimidine diphosphate => Thiamin monophosphate. 4-Amino-5-hydroxymethyl-2-methylpyrimidine diphosphate + 4-Methyl-5-(2-phosphooxyethyl)thiazole <=> Diphosphate + Thiamin monophosphate (R03223, EC 2.5.1.3). Catalysed by thiamine-phosphate pyrophosphorylase: thiE.
  Menaquinone => Menaquinol. Menaquinone + H+ + NADH <=> Menaquinol + NAD+ (R02964, EC 1.6.5.2). Catalysed by NAD(P)H dehydrogenase (quinone): PCA10_13220, PCA10_17740, PCA10_23480, PCA10_26850, PCA10_40330; NAD(P)H dehydrogenase (quinone): wrbA.
  NAD+ => NADP+. ATP + NAD+ <=> ADP + NADP+ (R00104, EC 2.7.1.23). Catalysed by NAD+ kinase: ppnK (PCA10_20400).
  Dihydrofolate <=> Folate. Dihydrofolate + NAD+ <=> Folate + NADH + H+ (R02235, EC 1.5.1.3). Catalysed by dihydrofolate reductase: folA.
  Folate => Tetrahydrofolate. Tetrahydrofolate + 2 NAD+ <=> Folate + 2 NADH + 2 H+ (R00937, EC 1.5.1.3). Catalysed by dihydrofolate reductase: folA.
  Tetrahydrofolate <=> THF-L-glutamate. ATP + Tetrahydrofolate + L-Glutamate <=> ADP + Orthophosphate + THF-L-glutamate (R00942, EC 6.3.2.17). Catalysed by dihydrofolate synthase / folylpolyglutamate synthase: folC.
  Folate => Tetrahydrofolate. Tetrahydrofolate + 2 NADP+ <=> Folate + 2 NADPH + 2 H+ (R00940, EC 1.5.1.3). Catalysed by dihydrofolate reductase: folA.
  Dihydrofolate <=> Folate. Dihydrofolate + NADP+ <=> Folate + NADPH + H+ (R02236, EC 1.5.1.3). Catalysed by dihydrofolate reductase: folA.
  Thiamine => 5-(2-Hydroxyethyl)-4-methylthiazole + 4-Amino-5-hydroxymethyl-2-methylpyrimidine. Thiamine + H2O <=> 4-Amino-5-hydroxymethyl-2-methylpyrimidine + 5-(2-Hydroxyethyl)-4-methylthiazole + H+ (R02133, EC 3.5.99.2). Catalysed by thiaminase (transcriptional activator TenA): PCA10_17890.
  4-Amino-5-hydroxymethyl-2-methylpyrimidine => 4-Amino-2-methyl-5-(phosphooxymethyl)pyrimidine. ATP + 4-Amino-5-hydroxymethyl-2-methylpyrimidine <=> ADP + 4-Amino-2-methyl-5-(phosphooxymethyl)pyrimidine (R03471, EC 2.7.1.49). Catalysed by hydroxymethylpyrimidine/phosphomethylpyrimidine kinase: thiD.
  Enzyme N6-(dihydrolipoyl)lysine <=> Enzyme N6-(lipoyl)lysine. Enzyme N6-(dihydrolipoyl)lysine + NAD+ <=> Enzyme N6-(lipoyl)lysine + NADH + H+ (R07618, EC 1.8.1.4). Catalysed by dihydrolipoyl dehydrogenase: lpd (PCA10_21700), lpd (PCA10_24670).
  L-Methionine => S-Adenosyl-L-methionine. Orthophosphate + Diphosphate + S-Adenosyl-L-methionine <=> ATP + L-Methionine + H2O (R00177, EC 2.5.1.6). Catalysed by S-adenosylmethionine synthetase: metK (PCA10_03710).
  Nicotinate => Nicotinate D-ribonucleotide. Nicotinate D-ribonucleotide + Diphosphate + ADP + Orthophosphate <=> Nicotinate + 5-Phospho-alpha-D-ribose 1-diphosphate + ATP + H2O + H+ (R01724, EC 6.3.4.21). Catalysed by nicotinate phosphoribosyltransferase: pncB (PCA10_15820).
  Cob(I)alamin => Cobamide coenzyme. ATP + Cob(I)alamin <=> Triphosphate + Cobamide coenzyme (R01492, EC 2.5.1.17). Catalysed by cob(I)alamin adenosyltransferase: PCA10_10900; cob(I)alamin adenosyltransferase: cobO.
  3-(4-Hydroxyphenyl)pyruvate => Homogentisate. 3-(4-Hydroxyphenyl)pyruvate + Oxygen <=> Homogentisate + CO2 (R02521, EC 1.13.11.27). Catalysed by 4-hydroxyphenylpyruvate dioxygenase: hpd (PCA10_41070).
  L-Cysteine => [Enzyme]-S-sulfanylcysteine. [Enzyme]-cysteine + L-Cysteine <=> [Enzyme]-S-sulfanylcysteine + L-Alanine (R07460, EC 2.8.1.7). Catalysed by cysteine desulfurase: iscS (PCA10_11340).
  Reduced FMN => Dimethylbenzimidazole. Reduced FMN + Oxygen <=> Dimethylbenzimidazole + D-Erythrose 4-phosphate + H2O (R09083, EC 1.13.11.79). Catalysed by 5,6-dimethylbenzimidazole synthase: PCA10_18230.
  7,8-Dihydrobiopterin => Tetrahydrobiopterin. Tetrahydrobiopterin + NADP+ <=> 7,8-Dihydrobiopterin + NADPH + H+ (R11765, EC 1.5.1.3). Catalysed by dihydrofolate reductase: folA.
  THF-polyglutamate <=> THF-polyglutamate. ATP + THF-polyglutamate(n) + L-Glutamate <=> ADP + Orthophosphate + THF-polyglutamate(n+1) (R04241, EC 6.3.2.17). Catalysed by dihydrofolate synthase / folylpolyglutamate synthase: folC.

This pathway is Biosynthesis of cofactors - Metapseudomonas resinovorans.
KEGG pathway pre01240

Modules complete in this genome
  Riboflavin biosynthesis, plants and bacteria, GTP => riboflavin/FMN/FAD (M00125)
  Adenine ribonucleotide biosynthesis, IMP => ADP,ATP (M00049)
  Pyrimidine ribonucleotide biosynthesis, UMP => UDP/UTP,CDP/CTP (M00052)
  NAD biosynthesis, aspartate => quinolinate => NAD (M00115)
  Ubiquinone biosynthesis, prokaryotes, chorismate (+ polyprenyl-PP) => ubiquinol (M00117)
  Glutathione biosynthesis, glutamate => glutathione (M00118)
  Pantothenate biosynthesis, valine/L-aspartate => pantothenate (M00119)
  Coenzyme A biosynthesis, pantothenate => CoA (M00120)
  Heme biosynthesis, plants and bacteria, glutamate => heme (M00121)
  Cobalamin biosynthesis, cobyrinate a,c-diamide => cobalamin (M00122)
  Biotin biosynthesis, pimeloyl-ACP/CoA => biotin (M00123)
  Pyridoxal phosphate biosynthesis, erythrose-4P => pyridoxal-P (M00124)
  Pimeloyl-ACP biosynthesis, BioC-BioH pathway, malonyl-ACP => pimeloyl-ACP (M00572)
  Siroheme biosynthesis, glutamyl-tRNA => siroheme (M00846)
  Lipoic acid biosynthesis, plants and bacteria, octanoyl-ACP => dihydrolipoyl-E2/H (M00881)
  Molybdenum cofactor biosynthesis, GTP => molybdenum cofactor (M00880)
